One subsystem of AGORA2 Enterococcus faecalis S613, a genome-scale metabolic model of Enterococcus faecalis S613, version 2.01: 4 reactions and 6 genes.

reaction | equation | compartment | EC | gene rule | PMID
Cystathionine Gamma-Lyase | Water + selenomethionine <-> 2-Oxobutanoate + Methaneselenol + Ammonium | cytosol | 4.4.1.1 | 699185.3.514.peg | -
Se-Adenosylselenohomocysteine Hydrolase | Water + Se-Adenosylselenohomocysteine -> Adenosine + Selenohomocysteine | cytosol | 3.3.1.1 | HMPREF9376_RS15280 or WP_002368483.1 | -
Selanocystathionine Beta-Synthase | Selenohomocysteine + L-serine -> Water + Selenocystathionine | cytosol | 4.2.1.22 | HMPREF9376_RS06330 | -
selenocysteine synthase | Selenophosphate + L-Seryl-tRNA(Sec) -> proton + hydrogenphosphate + L-Selenocysteinyl-tRNA(Sec) | cytosol | 2.9.1.1 | WP_002389815.1 or HMPREF9376_RS05340 | -

Subsystem: Selenoamino acid metabolism